One subsystem of bin42.mdl (vicru93/Community-scale-metabolic-modelling-in-AD), a genome-scale metabolic model of an organism or community that the file does not name: 17 reactions and 25 genes.
The model file names no subsystems; reactions are grouped by the subsystem or pathway that their identifiers have in BiGG, VMH, KEGG or MetaCyc, so a group may be only a fragment of its pathway.

1. Lead (Pb+2) ABC transporter
   H2O [cytosol] + ATP [cytosol] + Pb [cytosol] → ADP [cytosol] + Phosphate [cytosol] + H+ [cytosol] + Pb [extracellular space]
   Genes: bin42_SPAdes_re-assembly_contigs.fa_assembly.RAST.CDS.29 and bin42_SPAdes_re-assembly_contigs.fa_assembly.RAST.CDS.30 and bin42_SPAdes_re-assembly_contigs.fa_assembly.RAST.CDS.693

2. Cadmium-translocating P-type ATPase, EC 3.6.3.3, 3.6.3.46
   H2O [cytosol] + ATP [cytosol] + Cd2+ [cytosol] → ADP [cytosol] + Phosphate [cytosol] + H+ [cytosol] + Cd2+ [extracellular space]
   Genes: bin42_SPAdes_re-assembly_contigs.fa_assembly.RAST.CDS.29 and bin42_SPAdes_re-assembly_contigs.fa_assembly.RAST.CDS.30 and bin42_SPAdes_re-assembly_contigs.fa_assembly.RAST.CDS.693

3. Copper transport via ABC system
   H2O [cytosol] + ATP [cytosol] + Cu2+ [extracellular space] → ADP [cytosol] + Phosphate [cytosol] + Cu2+ [cytosol] + H+ [cytosol]
   Genes: bin42_SPAdes_re-assembly_contigs.fa_assembly.RAST.CDS.29 and bin42_SPAdes_re-assembly_contigs.fa_assembly.RAST.CDS.30 and bin42_SPAdes_re-assembly_contigs.fa_assembly.RAST.CDS.693

4. oligopeptide-transporting ATPase, EC 3.6.3.23
   H2O [cytosol] + ATP [cytosol] + Cys-Gly [extracellular space] → ADP [cytosol] + Phosphate [cytosol] + H+ [cytosol] + Cys-Gly [cytosol]
   Genes: bin42_SPAdes_re-assembly_contigs.fa_assembly.RAST.CDS.1030_mRNA and bin42_SPAdes_re-assembly_contigs.fa_assembly.RAST.CDS.1030 and bin42_SPAdes_re-assembly_contigs.fa_assembly.RAST.CDS.1443_mRNA and bin42_SPAdes_re-assembly_contigs.fa_assembly.RAST.CDS.1443

5. phosphate-transporting ATPase, EC 3.6.3.27, 7.3.2.1
   H2O [cytosol] + ATP [cytosol] + Phosphate [extracellular space] → ADP [cytosol] + 2 Phosphate [cytosol] + H+ [cytosol]
   Genes: bin42_SPAdes_re-assembly_contigs.fa_assembly.RAST.CDS.1081_mRNA and bin42_SPAdes_re-assembly_contigs.fa_assembly.RAST.CDS.1081 and bin42_SPAdes_re-assembly_contigs.fa_assembly.RAST.CDS.1085_mRNA and bin42_SPAdes_re-assembly_contigs.fa_assembly.RAST.CDS.1083_mRNA and bin42_SPAdes_re-assembly_contigs.fa_assembly.RAST.CDS.1082 and bin42_SPAdes_re-assembly_contigs.fa_assembly.RAST.CDS.1082_mRNA and bin42_SPAdes_re-assembly_contigs.fa_assembly.RAST.CDS.1084 and bin42_SPAdes_re-assembly_contigs.fa_assembly.RAST.CDS.1085 and bin42_SPAdes_re-assembly_contigs.fa_assembly.RAST.CDS.1084_mRNA and bin42_SPAdes_re-assembly_contigs.fa_assembly.RAST.CDS.1083

6. ATP phosphohydrolase (vitamin B12-importing), EC 3.6.3.33
   H2O [cytosol] + ATP [cytosol] + Vitamin B12r [extracellular space] → ADP [cytosol] + Phosphate [cytosol] + H+ [cytosol] + Vitamin B12r [cytosol]
   Genes: bin42_SPAdes_re-assembly_contigs.fa_assembly.RAST.CDS.979 and bin42_SPAdes_re-assembly_contigs.fa_assembly.RAST.CDS.979_mRNA

7. ATP phosphohydrolase (ferric-ion-transporting), EC 3.6.3.30
   H2O [cytosol] + ATP [cytosol] + fe3 [extracellular space] → ADP [cytosol] + Phosphate [cytosol] + H+ [cytosol] + fe3 [cytosol]
   Genes: bin42_SPAdes_re-assembly_contigs.fa_assembly.RAST.CDS.978 and bin42_SPAdes_re-assembly_contigs.fa_assembly.RAST.CDS.978_mRNA

8. Biotin ABC transporter
   H2O [cytosol] + ATP [cytosol] + BIOT [extracellular space] → ADP [cytosol] + Phosphate [cytosol] + H+ [cytosol] + BIOT [cytosol]
   Genes: bin42_SPAdes_re-assembly_contigs.fa_assembly.RAST.CDS.267 and bin42_SPAdes_re-assembly_contigs.fa_assembly.RAST.CDS.267_mRNA

9. Vitamin ABC transport
   H2O [cytosol] + ATP [cytosol] + Vitamin B12 [extracellular space] → ADP [cytosol] + Phosphate [cytosol] + H+ [cytosol] + Vitamin B12 [cytosol]
   Genes: bin42_SPAdes_re-assembly_contigs.fa_assembly.RAST.CDS.979 and bin42_SPAdes_re-assembly_contigs.fa_assembly.RAST.CDS.979_mRNA

10. sul00010_c
   Formate [cytosol] + 3 H+ [cytosol] + 2 Cytochrome c3+ [cytosol] → CO2 [cytosol] + H+ [extracellular space] + 2 Cytochrome c2+ [cytosol]
   Genes: bin42_SPAdes_re-assembly_contigs.fa_assembly.RAST.CDS.449 and bin42_SPAdes_re-assembly_contigs.fa_assembly.RAST.CDS.449_mRNA

11. Tetrathionate transport in via proton symport
   H+ [extracellular space] + Tetrathionate [extracellular space] ⇌ H+ [cytosol] + Tetrathionate [cytosol]

12. Methane Transport
   Methane [extracellular space] ⇌ Methane [cytosol]

13. D-lactate transport via proton symport (periplasm)
   H+ [extracellular space] + D-Lactate [extracellular space] ⇌ H+ [cytosol] + D-Lactate [cytosol]

14. Glutathione transport via proton symport
   GSH [extracellular space] + H+ [extracellular space] → GSH [cytosol] + H+ [cytosol]

15. chorismate transport in/out via proton symport
   H+ [extracellular space] + Chorismate [extracellular space] → H+ [cytosol] + Chorismate [cytosol]

16. folate transport via proton simport
   H+ [extracellular space] + Folate [extracellular space] → H+ [cytosol] + Folate [cytosol]

17. GMP transport via proton symport
   H+ [extracellular space] + GMP [extracellular space] → H+ [cytosol] + GMP [cytosol]

Genes: bin42_SPAdes_re-assembly_contigs.fa_assembly.RAST.CDS.29, bin42_SPAdes_re-assembly_contigs.fa_assembly.RAST.CDS.30, bin42_SPAdes_re-assembly_contigs.fa_assembly.RAST.CDS.693, bin42_SPAdes_re-assembly_contigs.fa_assembly.RAST.CDS.1030_mRNA, bin42_SPAdes_re-assembly_contigs.fa_assembly.RAST.CDS.1030, bin42_SPAdes_re-assembly_contigs.fa_assembly.RAST.CDS.1443_mRNA, bin42_SPAdes_re-assembly_contigs.fa_assembly.RAST.CDS.1443, bin42_SPAdes_re-assembly_contigs.fa_assembly.RAST.CDS.1081_mRNA, bin42_SPAdes_re-assembly_contigs.fa_assembly.RAST.CDS.1081, bin42_SPAdes_re-assembly_contigs.fa_assembly.RAST.CDS.1085_mRNA, bin42_SPAdes_re-assembly_contigs.fa_assembly.RAST.CDS.1083_mRNA, bin42_SPAdes_re-assembly_contigs.fa_assembly.RAST.CDS.1082, bin42_SPAdes_re-assembly_contigs.fa_assembly.RAST.CDS.1082_mRNA, bin42_SPAdes_re-assembly_contigs.fa_assembly.RAST.CDS.1084, bin42_SPAdes_re-assembly_contigs.fa_assembly.RAST.CDS.1085, bin42_SPAdes_re-assembly_contigs.fa_assembly.RAST.CDS.1084_mRNA, bin42_SPAdes_re-assembly_contigs.fa_assembly.RAST.CDS.1083, bin42_SPAdes_re-assembly_contigs.fa_assembly.RAST.CDS.979, bin42_SPAdes_re-assembly_contigs.fa_assembly.RAST.CDS.979_mRNA, bin42_SPAdes_re-assembly_contigs.fa_assembly.RAST.CDS.978, bin42_SPAdes_re-assembly_contigs.fa_assembly.RAST.CDS.978_mRNA, bin42_SPAdes_re-assembly_contigs.fa_assembly.RAST.CDS.267, bin42_SPAdes_re-assembly_contigs.fa_assembly.RAST.CDS.267_mRNA, bin42_SPAdes_re-assembly_contigs.fa_assembly.RAST.CDS.449, bin42_SPAdes_re-assembly_contigs.fa_assembly.RAST.CDS.449_mRNA

Subsystem: Transport